One subsystem of The Consensus Genome-Scale Metabolic Model of Yeast (hongzhonglu/digital_cell_course), a genome-scale metabolic model of Saccharomyces cerevisiae S288C: 10 reactions and 7 genes.

1. aldehyde dehydrogenase (tryptophol, NAD), EC 1.1.1.-, 1.1.1.1, 1.1.1.284
   H+ + indol-3-ylacetaldehyde + NADH => NAD + tryptophol  (cytoplasm)
   Genes: ADH5 or SFA1 or ADH1
   Evidence: PMID 12702265

2. aldehyde dehydrogenase (tryptophol, NAD), EC 1.1.1.1
   H+ + indol-3-ylacetaldehyde + NADH => NAD + tryptophol  (mitochondrion)
   Genes: ADH4 or ADH3
   Evidence: PMID 12499363

3. formaldehyde dehydrogenase, EC 1.1.1.-, 1.1.1.1, 1.1.1.284
   formaldehyde + glutathione + NAD => H+ + NADH + S-formylglutathione  (cytoplasm)
   Genes: SFA1

4. tyrosine transaminase, EC 2.6.1.39, 2.6.1.57
   3-(4-hydroxyphenyl)pyruvate + L-glutamate <=> 2-oxoglutarate + L-tyrosine  (cytoplasm)
   Genes: ARO8
   Evidence: PMID 9491082, 9491083

5. tyrosine transaminase, EC 2.6.1.1
   3-(4-hydroxyphenyl)pyruvate + L-glutamate => 2-oxoglutarate + L-tyrosine  (peroxisome)
   Genes: AAT2

6. acid phosphatase / phosphotransferase
   H2O + O(4)-phospho-L-tyrosine => L-tyrosine + phosphate  (cytoplasm)
   Note: added after the Biolog update (PR #149); rhea:30863;O(4)-phospho-L-tyrosine_P Source

7. 4-Hydroxyphenylpyruvate:oxygen oxidoreductase (hydroxylating,decarboxylating), EC 1.13.11.27
   3-(4-hydroxyphenyl)pyruvate + oxygen => CO2 + homogentisate  (cytoplasm)
   Note: added after the Biolog update (PR #149); rhea:16189;L-tyrosine_N Source

8. Homogentisate:oxygen 1,2-oxidoreductase (decyclizing), EC 1.13.11.5
   oxygen + homogentisate => H+ + 4-maleylacetoacetate  (cytoplasm)
   Note: added after the Biolog update (PR #149); rhea:15449;L-tyrosine_N Source

9. 4-Maleylacetoacetate cis-trans-isomerase, EC 5.2.1.2
   4-maleylacetoacetate => 4-fumarylacetoacetate  (cytoplasm)
   Note: added after the Biolog update (PR #149); rhea:14817;L-tyrosine_N Source

10. 4-fumarylacetoacetate fumarylhydrolase, EC 3.7.1.2
   H2O + 4-fumarylacetoacetate => fumarate + H+ + acetoacetate  (cytoplasm)
   Note: added after the Biolog update (PR #149); rhea:10244;L-tyrosine_N Source

Genes: ADH5, SFA1, ADH1, ADH4, ADH3, ARO8, AAT2

Subsystem: Tyrosine metabolism